# De Novo Triacylglycerol Biosynthesis TG(20:5(5Z,8Z,11Z,14Z,17Z)/22:0/22:1(13Z)) (SMP0068195, PW069205)

Organism: Mus musculus
Category: Metabolite Pathway / Metabolic

## Summary
A triglyceride (TG, triacylglycerol, TAG, or triacylglyceride) is an ester derived from glycerol and three fatty acids. Triglycerides are the main constituents of body fat in humans and other animals, as well as vegetable fat. They are also present in the blood to enable the bidirectional transference of adipose fat and blood glucose from the liver, and are a major component of human skin oils (Wikipedia). De novo biosynthesis of triglycerides is also known as the phosphatidic acid pathway, and it is mainly associated with the liver and adipose tissue. All membrane-localized enzymes are coloured dark green in the image. First, dihydroxyacetone phosphate (or glycerone phosphate) from glycolysis is used by the cytosolic enzyme glycerol-3-phosphate dehydrogenase [NAD(+)] to synthesize sn-glycerol 3-phosphate. Second, the mitochondrial outer membrane enzyme glycerol-3-phosphate acyltransferase esterifies an acyl-group to the sn-1 position of sn-glycerol 3-phosphate to form 1-acyl-sn-glycerol 3-phosphate (lysophosphatidic acid or LPA). The next three steps are localized to the endoplasmic reticulum membrane. The enzyme 1-acyl-sn-glycerol-3-phosphate acyltransferase converts LPA into phosphatidic acid (1,2-diacyl-sn-glycerol 3-phosphate) by esterifying an acyl-group to the sn-2 position of the glycerol backbone. Next, magnesium-dependent phosphatidate phosphatase catalyzes the conversion of phosphatidic acid into diacylglycerol. Last, the enzyme diacylglycerol O-acyltransferase synthesizes triacylglycerol from diacylglycerol and a fatty acyl-CoA.

## Proteins
Diacylglycerol O-acyltransferase 1 (Dgat1, Q9Z2A7); Glycerol-3-phosphate acyltransferase 1, mitochondrial (Gpam, Q61586); Phosphatidate phosphatase LPIN1 (Lpin1, Q91ZP3); 1-acyl-sn-glycerol-3-phosphate acyltransferase beta (Agpat2, Q8K3K7); Glycerol-3-phosphate dehydrogenase [NAD(+)], cytoplasmic (Gpd1, P13707)

## Metabolites
Coenzyme A; DG(20:5(5Z,8Z,11Z,14Z,17Z)/22:0/0:0); Dihydroxyacetone phosphate; Docosanoyl-CoA; Eicosapentaenoyl-CoA; Erucoyl-CoA; Glycerol 3-phosphate; Hydrogen Ion; LPA(20:5(5Z,8Z,11Z,14Z,17Z)/0:0); NAD; NADH; PA(20:5(5Z,8Z,11Z,14Z,17Z)/22:0); Phosphate; TG(20:5(5Z,8Z,11Z,14Z,17Z)/22:0/22:1(13Z)); Water

## Reactions
1. NADH + Dihydroxyacetone phosphate + Hydrogen Ion => NAD + Glycerol 3-phosphate; enzyme: Glycerol-3-phosphate dehydrogenase [NAD(+)], cytoplasmic (Gpd1)
2. Eicosapentaenoyl-CoA + Glycerol 3-phosphate => Coenzyme A + LPA(20:5(5Z,8Z,11Z,14Z,17Z)/0:0); enzyme: Glycerol-3-phosphate acyltransferase 1, mitochondrial (Gpam)
3. Transport: LPA(20:5(5Z,8Z,11Z,14Z,17Z)/0:0) [Mitochondrial Outer Membrane] => LPA(20:5(5Z,8Z,11Z,14Z,17Z)/0:0) [Endoplasmic Reticulum Membrane]
4. Docosanoyl-CoA + LPA(20:5(5Z,8Z,11Z,14Z,17Z)/0:0) => Coenzyme A + PA(20:5(5Z,8Z,11Z,14Z,17Z)/22:0); enzyme: 1-acyl-sn-glycerol-3-phosphate acyltransferase beta (Agpat2)
5. Water + PA(20:5(5Z,8Z,11Z,14Z,17Z)/22:0) => DG(20:5(5Z,8Z,11Z,14Z,17Z)/22:0/0:0) + Phosphate; enzyme: Phosphatidate phosphatase LPIN1 (Lpin1)
6. DG(20:5(5Z,8Z,11Z,14Z,17Z)/22:0/0:0) + Erucoyl-CoA => Coenzyme A + TG(20:5(5Z,8Z,11Z,14Z,17Z)/22:0/22:1(13Z)); enzyme: Diacylglycerol O-acyltransferase 1 (Dgat1)

## Linked pathways
Glycolysis via Dihydroxyacetone phosphate

## References
PMID 8944226, PMID 3027100, PMID 3755721, PMID 3015943, PMID 11792863, PMID 11138012, PMID 16141072